One subsystem of Path2Models BMID000000140900, a genome-scale metabolic model of Hyphomicrobium denitrificans (strain ATCC 51888 / DSM 1869 / NCIB 11706 / TK 0415): 5 reactions and 6 genes.
The model assigns no subsystems; reactions are grouped by the KEGG pathway of their KEGG reaction, so a group may be only a fragment of its pathway. Arrows are two-way because the pipeline did not curate directions.

reaction | equation | compartment | EC | gene rule | PMID
(S)-3-Hydroxybutanoyl-CoA hydro-lyase | H2O + crotonoyl-CoA(4-) <-> (S)-3-hydroxybutanoyl-CoA(4-) | intracellular | 4.2.1.-, 4.2.1.116, 4.2.1.17, 4.2.1.55 | Hden_1403 or MetaCyc_GIWL_967_MONOMER or MetaCyc_GIWL_1411_MONOMER or MetaCyc_GIWL_1817_MONOMER or MetaCyc_GIWL_2008_MONOMER | -
R07697 | boric acid + phenol <-> phenylboronic acid + dioxygen | intracellular | 1.14.-.- | Hden_0569 | -
R05265 | 3 H(+) + 2-hydroxy-4-nitrophenolate + dioxygen <-> nitrite + H2O + benzene-1,2,4-triol | intracellular | 1.14.-.- | Hden_0569 | -
nitrobenzene 1,2-dioxygenase | H(+) + dioxygen + nitrobenzene <-> nitrite + catechol | intracellular | 1.14.-.- | Hden_0569 | -
aniline dioxygenase | dioxygen + aniline <-> NH4(+) + catechol | intracellular | 1.14.-.- | Hden_0569 | -

Genes: Hden_1403, MetaCyc_GIWL_967_MONOMER, MetaCyc_GIWL_1411_MONOMER, MetaCyc_GIWL_1817_MONOMER, MetaCyc_GIWL_2008_MONOMER, Hden_0569

Subsystem: Aminobenzoate degradation